One subsystem of Path2Models BMID000000141650, a genome-scale metabolic model of Cyanothece sp. (strain PCC 8801): 1 reaction and 3 genes.
The model assigns no subsystems; reactions are grouped by the KEGG pathway of their KEGG reaction, so a group may be only a fragment of its pathway. Arrows are two-way because the pipeline did not curate directions.

- indole + D-glyceraldehyde 3-phosphate ⇌ (1S,2R)-1-C-(indol-3-yl)glycerol 3-phosphate(2-) in the intracellular. (1S,2R)-1-C-(indol-3-yl)glycerol 3-phosphate D-glyceraldehyde-3-phosphate-lyase (EC 4.1.2.8, 4.2.1.20), encoded by PCC8801_1490 or MetaCyc_GHLK_1761_MONOMER or MetaCyc_GHLK_1500_MONOMER. KEGG R02340.

Subsystem: Benzoxazinoid biosynthesis